Lipopolysaccharide biosynthesis in Campylobacter jejuni subsp jejuni DFVF1099
Subsystem of AGORA2 Campylobacter jejuni subsp jejuni DFVF1099, a genome-scale metabolic model of Campylobacter jejuni subsp jejuni DFVF1099, version 2.01. It holds 30 reactions and 10 genes.

- D-Arabinose 5-phosphate + H2O + Phosphoenolpyruvate ⇌ 3-Deoxy-D-manno-octulosonate 8-phosphate + phosphate in the cytosol. 3-deoxy-D-manno-octulosonic-acid 8-phosphate synthease, reversible (EC 2.5.1.55), encoded by CSQ_RS08485.
- H2O + 3-Deoxy-D-manno-octulosonate 8-phosphate → 3-Deoxy-D-manno-2-octulosonate + phosphate in the cytosol. 3-deoxy-manno-octulosonate-8-phosphatase (EC 3.1.3.45), encoded by CSQ_RS07700.
- CTP + 3-Deoxy-D-manno-2-octulosonate → CMP-3-deoxy-D-manno-octulosonate + Diphosphate in the cytosol. 3-deoxy-manno-octulosonate cytidylyltransferase (EC 2.7.7.38), encoded by CSQ_RS00775.
- CMP-3-deoxy-D-manno-octulosonate + KDO-lipid IV(A) ⇌ CMP + H+ + KDO(2)-lipid IV(A) in the cytosol. 3-deoxy-D-manno-octulosonic acid transferase (EC 2.4.99.13), no gene assigned.
- Dodecanoyl-ACP (n-C12:0ACP) + KDO(2)-lipid IV(A) → acyl carrier protein + KDO(2)-lipid IV(A) with laurate in the cytosol. Endotoxin Synthesis (lauroyl transferase) (EC 2.3.1.-), encoded by CSQ_RS08960.
- KDO(2)-lipid IV(A) with laurate + Myristoyl-ACP (n-C14:0ACP) → acyl carrier protein + KDO(2)-lipid (A) in the cytosol. Endotoxin Synthesis (myristoyl transferase) (EC 2.3.1.-), no gene assigned.
- ADP-L-glycero-D-manno-heptose + KDO(2)-lipid (A) → ADP + H+ + heptosyl-kdo2-lipidA in the cytosol. heptosyltransferase I (LPS core synthesis) (EC 2.4.1.-), encoded by CSQ_RS08955.
- ADP-L-glycero-D-manno-heptose + heptosyl-kdo2-lipidA → ADP + H+ + heptosyl-heptosyl-kdo2-lipidA in the cytosol. heptosyltransferase II (LPS core synthesis) (EC 2.4.1.-), encoded by CSQ_RS09025.
- ATP + heptosyl-heptosyl-kdo2-lipidA → ADP + H+ + phospho-heptosyl-heptosyl-kdo2-lipidA in the cytosol. LPS heptose kinase I (LPS core synthesis) (EC 2.7.1.166), no gene assigned.
- ADP-L-glycero-D-manno-heptose + phospho-heptosyl-heptosyl-kdo2-lipidA → ADP + H+ + heptosyl-phospho-heptosyl-heptosyl-kdo2-lipidA in the cytosol. heptosyltransferase III (LPS core synthesis) (EC 2.4.1.-), no gene assigned.
- ATP + heptosyl-phospho-heptosyl-heptosyl-kdo2-lipidA → ADP + H+ + phospho-heptosyl-phospho-heptosyl-heptosyl-kdo2-lipidA in the cytosol. LPS heptose kinase II (LPS core synthesis) (EC 2.7.1.167), no gene assigned.
- CMP-3-deoxy-D-manno-octulosonate + phospho-heptosyl-phospho-heptosyl-heptosyl-kdo2-lipidA → CMP + H+ + kdo-phospho-heptosyl-phospho-heptosyl-heptosyl-kdo2-lipidA in the cytosol. 3-deoxy-D-manno-octulosonic acid transferase III (LPS core biosynthesis) (EC 2.4.99.12), no gene assigned.
- dTDP-L-rhamnose + kdo-phospho-heptosyl-phospho-heptosyl-heptosyl-kdo2-lipidA → dTDP + H+ + inner core oligosaccharide lipid A (E coli) in the cytosol. rhamnosyltransferase I (LPS core biosynthesis) (EC 2.4.1.-), no gene assigned.
- inner core oligosaccharide lipid A (E coli) + UDPglucose → glucosyl-inner core oligosaccharide lipid A + H+ + UDP in the cytosol. glucosyltransferase I (LPS core synthesis) (EC 2.4.1.-), no gene assigned.
- glucosyl-inner core oligosaccharide lipid A + UDPglucose → galactosyl-glucosyl-inner core oligosaccharide lipid A + H+ + UDP in the cytosol. galactosyltransferase I (LPS core synthesis) (EC 2.4.1.-), no gene assigned.
- galactosyl-glucosyl-inner core oligosaccharide lipid A + UDPglucose → glucosyl-galactosyl-glucosyl-inner core oligosaccharide lipid A + H+ + UDP in the cytosol. glucosyltransferase II (LPS core synthesis) (EC 2.4.1.-), no gene assigned.
- glucosyl-galactosyl-glucosyl-inner core oligosaccharide lipid A + UDPglucose → glucosyl-glucosyl-galactosyl-glucosyl-inner core oligosaccharide lipid A + H+ + UDP in the cytosol. glucosyltransferase III (LPS core synthesis) (EC 2.4.1.-), no gene assigned.
- ADP-L-glycero-D-manno-heptose + glucosyl-glucosyl-galactosyl-glucosyl-inner core oligosaccharide lipid A → ADP + core oligosaccharide lipid A + H+ in the cytosol. heptosyltransferase IV (LPS core synthesis) (EC 2.4.1.56), no gene assigned.
- CMP-3-deoxy-D-manno-octulosonate + 2,3,23-Tetrakis(beta-hydroxymyristoyl)-D-glucosaminyl-1,6-beta-D-glucosamine 1,4-bisphosphate → CMP + H+ + KDO-lipid IV(A) in the cytosol. 3-deoxy-D-manno-octulosonic acid transferase (EC 2.4.99.12), no gene assigned.
- Sedoheptulose 7-phosphate ⇌ D-Glycero-D-manno-heptose 7-phosphate in the cytosol. sedoheptulose 7-phosphate isomerase (reversible) (EC 5.3.1.-), no gene assigned.
- ATP + D-Glycero-D-manno-heptose 7-phosphate → ADP + D-Glycero-D-manno-heptose 1,7-bisphosphate + H+ in the cytosol. D-glycero-D-manno-heptose 7-phosphate kinase (EC 2.7.1.167, 2.7.7.70), no gene assigned.
- D-Glycero-D-manno-heptose 1,7-bisphosphate + H2O → D-Glycero-D-manno-heptose 1-phosphate + phosphate in the cytosol. D-glycero-D-manno-heptose 1,7-bisphosphate phosphatase (EC 3.1.3.82, 3.1.3.83), no gene assigned.
- ATP + D-Glycero-D-manno-heptose 1-phosphate + H+ → ADP-D-glycero-D-manno-heptose + Diphosphate in the cytosol. D-glycero-D-manno-hepose 1-phosphate adenyltransferase (EC 2.7.1.167, 2.7.7.70), no gene assigned.
- ADP-D-glycero-D-manno-heptose → ADP-L-glycero-D-manno-heptose in the cytosol. ADP-D-glycero-D-manno-heptose epimerase (EC 5.1.3.20), encoded by CSQ_RS09040.
- dTDP-4-dehydro-6-deoxy-L-mannose(2-) + H+ + NADPH ⇌ dTDP-L-rhamnose + NADP+ in the cytosol. dTDP-4-dehydrorhamnose reductase, reversible (EC 1.1.1.133), no gene assigned.
- H2O + UDP-3-O-(3-hydroxytetradecanoyl)-N-acetylglucosamine → Acetate + UDP-3-O-(3-hydroxytetradecanoyl)-D-glucosamine in the cytosol. UDP-3-O-acetylglucosamine deacetylase (EC 3.5.1.108), encoded by CSQ_RS07140.
- (R)-3-Hydroxytetradecanoyl-[acyl-carrier protein] + UDP-3-O-(3-hydroxytetradecanoyl)-D-glucosamine → acyl carrier protein + H+ + UDP-2,3-bis(3-hydroxytetradecanoyl)glucosamine in the cytosol. UDP-3-O-(3-hydroxymyristoyl)glucosamine acyltransferase (EC 2.3.1.191), encoded by CSQ_RS05455.
- 2,3-Bis(3-hydroxytetradecanoyl)-beta-D-glucosaminyl 1-phosphate + UDP-2,3-bis(3-hydroxytetradecanoyl)glucosamine → H+ + Lipid A Disaccharide + UDP in the cytosol. Lipid A disaccaride synthase (EC 2.4.1.182), encoded by CSQ_RS06175.
- ATP + Lipid A Disaccharide → ADP + H+ + 2,3,23-Tetrakis(beta-hydroxymyristoyl)-D-glucosaminyl-1,6-beta-D-glucosamine 1,4-bisphosphate in the cytosol. Tetraacyldisaccharide 4kinase (EC 2.7.1.130), no gene assigned.
- H2O + UDP-2,3-bis(3-hydroxytetradecanoyl)glucosamine → 2 H+ + 2,3-Bis(3-hydroxytetradecanoyl)-beta-D-glucosaminyl 1-phosphate + UMP in the cytosol. UDP-sugar hydrolase (EC 3.6.1.45), no gene assigned.